One subsystem of iCHO2101 (LewisLabUCSD/iCHO3K), a genome-scale metabolic model of an organism or community that the file does not name: 18 reactions and 7 genes.

reaction | equation | compartment | EC | gene rule | PMID
pantothenate kinase | ATP(4-) + (R)-Pantothenate → H+ + ADP(3-) + D-4-Phosphopantothenate | cytosol | 2.7.1.33 | (100768771) or (100768798) or (100767141) | -
phosphopantothenate-cysteine ligase | ATP(4-) + L-cysteine + D-4-Phosphopantothenate → H+ + AMP(2-) + Diphosphate(3-) + N-((R)-4-Phosphopantothenoyl)-L-cysteine | cytosol | 6.3.2, 6.3.2.5 | 100768962 | -
phosphopantothenoylcysteine decarboxylase | H+ + N-((R)-4-Phosphopantothenoyl)-L-cysteine → CO2 + Pantetheine 4-phosphate | cytosol | 4.1.1.36 | 100766343 | -
Phosphopantetheine adenylyltransferase (EC 2.7.7.3) | H+ + ATP(4-) + Pantetheine 4-phosphate → Diphosphate(3-) + Dephospho-CoA | cytosol | - | 100757898 | -
dephospho-CoA kinase | ATP(4-) + Dephospho-CoA → H+ + CoA + ADP(3-) | cytosol | 2.7.1.24 | 100757898 | -
Dephospho-CoA nucleotidohydrolase Pantothenate and CoA biosynthesis EC:3.6.1.9 | H2O + Dephospho-CoA → 2 H+ + AMP(2-) + Pantetheine 4-phosphate | cytosol | 3.6.1.9 | - | -
(R)-4-Phosphopantothenate:L-cysteine ligase EC:6.3.2.5 | L-cysteine + CTP + D-4-Phosphopantothenate → H+ + Diphosphate(3-) + CMP + N-((R)-4-Phosphopantothenoyl)-L-cysteine | cytosol | - | - | -
pantothenate kinase (mitochondrial) | ATP(4-) + (R)-Pantothenate → H+ + ADP(3-) + D-4-Phosphopantothenate | mitochondrion | 2.7.1.33 | 100773397 | -
Pyrophasphatase (dephospho-CoA, extracellular) | H2O + Dephospho-CoA → 2 H+ + AMP(2-) + Pantetheine 4-phosphate | extracellular space | 3.6.1.9 | - | -
Phosphatase, Extracellular | H2O + Pantetheine 4-phosphate → phosphate + pantetheine | extracellular space | 3.1.3.- | - | -
ATP:pantothenate 4-phosphotransferase Pantothenate and CoA biosynthesis EC:2.7.1.33 | ATP(4-) + pantetheine → H+ + ADP(3-) + Pantetheine 4-phosphate | mitochondrion | 2.7.1.33, 2.7.1.34 | - | -
ATP:pantetheine-4-phosphate adenylyltransferase Pantothenate and CoA biosynthesis EC:2.7.7.3 | H+ + ATP(4-) + Pantetheine 4-phosphate → Diphosphate(3-) + Dephospho-CoA | mitochondrion | - | - | -
ATP:dephospho-CoA 3-phosphotransferase Pantothenate and CoA biosynthesis EC:2.7.1.24 | ATP(4-) + Dephospho-CoA → H+ + CoA + ADP(3-) | mitochondrion | - | - | -
N-[(R)-4-Phosphopantothenoyl]-L-cysteine carboxy-lyase Pantothenate and CoA biosynthesis EC:4.1.1.36 | H+ + N-((R)-4-Phosphopantothenoyl)-L-cysteine ⇌ CO2 + Pantetheine 4-phosphate | mitochondrion | 4.1.1.36 | - | -
N-((R)-Pantothenoyl)-L-cysteine carboxy-lyase Pantothenate and CoA biosynthesis EC:4.1.1.30 | H+ + N-[(R)-pantothenoyl]-L-cysteinate ⇌ CO2 + pantetheine | cytosol | 4.1.1.30 | - | -
ATP:pantothenate 4-phosphotransferase Pantothenate and CoA biosynthesis EC:2.7.1.33 | ATP(4-) + pantetheine → H+ + ADP(3-) + Pantetheine 4-phosphate | cytosol | - | - | -
[Acyl-carrier-protein] 4-pantetheine-phosphohydrolase Pantothenate and CoA biosynthesis EC:3.1.4.14 | H2O + acyl carrier protein → Pantetheine 4-phosphate + Apo-ACP | cytosol | 3.1.4.14 | - | -
CoA:apo-[acyl-carrier-protein] pantetheinephosphotransferase Pantothenate and CoA biosynthesis EC:2.7.8.7 | CoA + Apo-ACP → adenosine 3,5-bismonophosphate(4-) + acyl carrier protein | cytosol | 2.7.8.7 | - | -

Genes: 100768771, 100768798, 100767141, 100773397, 100757898, 100766343, 100768962

Subsystem: COA SYNTHESIS